Nucleotide metabolism - Stieleria maiorica
KEGG pathway smam01232
Organism: Stieleria maiorica (Prokaryotes > Bacteria > Planctomycetota > Stieleria)
Genes are placed on KEGG's reference pathway by orthology. The organism may not use every step.
Class: Pathway map

Guanine ribonucleotide biosynthesis, IMP => GDP,GTP (module M00050, complete in this genome)
Step 1: IMP => Xanthosine 5'-phosphate. IMP + NAD+ + H2O <=> Xanthosine 5'-phosphate + NADH + H+ (R01130, EC 1.1.1.205). Catalysed by IMP dehydrogenase: guaB (Mal15_68120).
Step 2: Xanthosine 5'-phosphate => GMP. ATP + Xanthosine 5'-phosphate + Ammonia <=> AMP + Diphosphate + GMP (R01230, EC 6.3.5.2). Catalysed by GMP synthase (glutamine-hydrolysing): guaA_1 (Mal15_11180). Alternatively: ATP + Xanthosine 5'-phosphate + L-Glutamine + H2O <=> AMP + Diphosphate + GMP + L-Glutamate (R01231, EC 6.3.5.2). Catalysed by GMP synthase (glutamine-hydrolysing): guaA_1.
Step 3: GMP <=> GDP. ATP + GMP <=> ADP + GDP (R00332, EC 2.7.4.8). Catalysed by guanylate kinase: gmk (Mal15_47480).
Step 4: GDP <=> GTP. ATP + GDP <=> ADP + GTP (R00330, EC 2.7.4.6). Catalysed by nucleoside-diphosphate kinase: ndk (Mal15_39650).

Pyrimidine ribonucleotide biosynthesis, UMP => UDP/UTP,CDP/CTP (module M00052, complete in this genome)
Step 1: UMP <=> UDP. ATP + UMP <=> ADP + UDP (R00158, EC 2.7.4.22). Catalysed by uridylate kinase: pyrH (Mal15_11340).
Step 2: UDP <=> UTP. ATP + UDP <=> ADP + UTP (R00156, EC 2.7.4.6). Catalysed by nucleoside-diphosphate kinase: ndk.
Step 3: UTP => CTP. ATP + UTP + Ammonia <=> ADP + Orthophosphate + CTP (R00571, EC 6.3.4.2). Catalysed by CTP synthase: pyrG (Mal15_61360). Alternatively: ATP + UTP + L-Glutamine + H2O <=> ADP + Orthophosphate + CTP + L-Glutamate (R00573, EC 6.3.4.2). Catalysed by CTP synthase: pyrG.
Step 4: CTP <=> CDP. ATP + CDP <=> ADP + CTP (R00570, EC 2.7.4.6). Catalysed by nucleoside-diphosphate kinase: ndk.

Adenine ribonucleotide biosynthesis, IMP => ADP,ATP (module M00049, complete in this genome)
Step 1: IMP => N6-(1,2-Dicarboxyethyl)-AMP. GTP + IMP + L-Aspartate <=> GDP + Orthophosphate + N6-(1,2-Dicarboxyethyl)-AMP (R01135, EC 6.3.4.4). Catalysed by adenylosuccinate synthase: purA (Mal15_26270).
Step 2: N6-(1,2-Dicarboxyethyl)-AMP => AMP. N6-(1,2-Dicarboxyethyl)-AMP <=> Fumarate + AMP (R01083, EC 4.3.2.2). Catalysed by adenylosuccinate lyase: purB (Mal15_07470).
Step 3: AMP <=> ADP. ATP + AMP <=> 2 ADP (R00127, EC 2.7.4.3). Catalysed by adenylate kinase: adk_1 (Mal15_03300), adk_2 (Mal15_13550), adk_3 (Mal15_38730).
Step 4: ADP <=> ATP. ATP + NDP <=> ADP + Nucleoside triphosphate (R00331, EC 2.7.4.6). Catalysed by nucleoside-diphosphate kinase: ndk.

Deoxyribonucleotide biosynthesis, ADP/GDP/CDP/UDP => dATP/dGTP/dCTP/dUTP (module M00053, partly present)
Step 1: ADP => dADP. dADP + Thioredoxin disulfide + H2O <=> Thioredoxin + ADP (R02017, EC 1.17.4.1). Catalysed by ribonucleoside-diphosphate reductase alpha chain: nrdJ (Mal15_37760).
Step 2: dADP <=> dATP. ATP + dADP <=> ADP + dATP (R01137, EC 2.7.4.6). Catalysed by nucleoside-diphosphate kinase: ndk.
Step 3: New starting compound: GDP => dGDP. dGDP + Thioredoxin disulfide + H2O <=> GDP + Thioredoxin (R02019, EC 1.17.4.1). Catalysed by ribonucleoside-diphosphate reductase alpha chain: nrdJ.
Step 4: dGDP <=> dGTP. ATP + dGDP <=> ADP + dGTP (R01857, EC 2.7.4.6). Catalysed by nucleoside-diphosphate kinase: ndk.
Step 5: New starting compound: CDP => dCDP. dCDP + Thioredoxin disulfide + H2O <=> Thioredoxin + CDP (R02024, EC 1.17.4.1). Catalysed by ribonucleoside-diphosphate reductase alpha chain: nrdJ.
Step 6: dCDP <=> dCTP. ATP + dCDP <=> ADP + dCTP (R02326, EC 2.7.4.6). Catalysed by nucleoside-diphosphate kinase: ndk.
Step 7: New starting compound: UDP <=> dUDP. dUDP + Thioredoxin disulfide + H2O <=> Thioredoxin + UDP (R02018, EC 1.17.4.1). Catalysed by ribonucleoside-diphosphate reductase alpha chain: nrdJ.
Step 8: dUDP <=> dUTP. ATP + dUDP <=> ADP + dUTP (R02331, EC 2.7.4.6). Catalysed by nucleoside-diphosphate kinase: ndk.

Pyrimidine deoxyribonucleotide biosynthesis, UDP => dTTP (module M00938, partly present)
Step 1: UDP <=> dUDP. Reaction R02018 (nrdJ), as in step 7 of module M00053.
Step 2: dUDP <=> dUTP. Reaction R02331 (ndk), as in step 8 of module M00053.
Step 3: dUTP => dUMP. Reaction R02100. No gene is listed for this step.
Step 4: dUMP => dTMP. dUMP + 5,10-Methylenetetrahydrofolate <=> Dihydrofolate + dTMP (R02101, EC 2.1.1.45). Catalysed by thymidylate synthase: thyA (Mal15_47330).
Step 5: dTMP => dTDP. ATP + dTMP <=> ADP + dTDP (R02094, EC 2.7.4.9). Catalysed by dTMP kinase: tmk_1 (Mal15_29170).
Step 6: dTDP <=> dTTP. ATP + dTDP <=> ADP + dTTP (R02093, EC 2.7.4.6). Catalysed by nucleoside-diphosphate kinase: ndk.

Guanine ribonucleotide degradation, GMP => Urate (module M00959, partly present)
Step 1: GMP => Guanosine. GMP + H2O <=> Guanosine + Orthophosphate (R01227, EC 3.1.3.5). Catalysed by 5'/3'-nucleotidase: surE_1 (Mal15_09670), surE_2 (Mal15_11190).
Step 2: Guanosine <=> Guanine. Guanosine + Orthophosphate <=> Guanine + alpha-D-Ribose 1-phosphate (R02147, EC 2.4.2.1). Catalysed by purine-nucleoside phosphorylase: punA_1 (Mal15_57160), punA_2 (Mal15_57170); purine/pyrimidine-nucleoside phosphorylase: Mal15_06930.
Step 3: Guanine => Xanthine. Guanine + H2O <=> Xanthine + Ammonia (R01676, EC 3.5.4.3). Catalysed by guanine deaminase: guaD (Mal15_12680).
Step 4: Xanthine => Urate. Reaction R02103 or R02107. No gene is listed for this step.

Further reactions
- IMP => Inosine. IMP + H2O <=> Inosine + Orthophosphate (R01126, EC 3.1.3.5). Catalysed by 5'/3'-nucleotidase: surE_1, surE_2.
- AMP => Adenosine. AMP + H2O <=> Adenosine + Orthophosphate (R00183, EC 3.1.3.5). Catalysed by 5'/3'-nucleotidase: surE_1, surE_2.
- Inosine <=> Hypoxanthine. Inosine + Orthophosphate <=> Hypoxanthine + alpha-D-Ribose 1-phosphate (R01863, EC 2.4.2.1). Catalysed by purine-nucleoside phosphorylase: punA_1, punA_2; purine/pyrimidine-nucleoside phosphorylase: Mal15_06930.
- AMP => Adenine. AMP + H2O <=> Adenine + D-Ribose 5-phosphate (R00182, EC 3.2.2.4). Catalysed by AMP nucleosidase: amn (Mal15_12860).
- Adenine <=> AMP. AMP + Diphosphate <=> Adenine + 5-Phospho-alpha-D-ribose 1-diphosphate (R00190, EC 2.4.2.7). Catalysed by adenine phosphoribosyltransferase: apt (Mal15_39090).
- Hypoxanthine => IMP. IMP + Diphosphate <=> Hypoxanthine + 5-Phospho-alpha-D-ribose 1-diphosphate (R01132, EC 2.4.2.8). Catalysed by hypoxanthine phosphoribosyltransferase: hpt (Mal15_17440).
- dGTP => Deoxyguanosine. dGTP + H2O <=> Deoxyguanosine + Triphosphate (R01856, EC 3.1.5.1). Catalysed by dGTPase: dgt (Mal15_28720).
- dGMP => Deoxyguanosine. dGMP + H2O <=> Deoxyguanosine + Orthophosphate (R01968, EC 3.1.3.5). Catalysed by 5'/3'-nucleotidase: surE_1, surE_2.
- Deoxyguanosine <=> Guanine. Deoxyguanosine + Orthophosphate <=> Guanine + 2-Deoxy-D-ribose 1-phosphate (R01969, EC 2.4.2.1). Catalysed by purine-nucleoside phosphorylase: punA_1, punA_2.
- Guanine => GMP. GMP + Diphosphate <=> Guanine + 5-Phospho-alpha-D-ribose 1-diphosphate (R01229, EC 2.4.2.8). Catalysed by hypoxanthine phosphoribosyltransferase: hpt.
- dGMP <=> dGDP. ATP + dGMP <=> ADP + dGDP (R02090, EC 2.7.4.8). Catalysed by guanylate kinase: gmk.
- Cytosine => Uracil. Cytosine + H2O <=> Uracil + Ammonia (R00974, EC 3.5.4.1). Catalysed by cytosine/creatinine deaminase: tadA_3 (Mal15_49740).
- Uracil => UMP. UMP + Diphosphate <=> Uracil + 5-Phospho-alpha-D-ribose 1-diphosphate (R00966, EC 2.4.2.9). Catalysed by uracil phosphoribosyltransferase: upp (Mal15_14300).
- UMP => Uridine. UMP + H2O <=> Uridine + Orthophosphate (R00963, EC 3.1.3.5). Catalysed by 5'/3'-nucleotidase: surE_1, surE_2.
- Uridine <=> Uracil. Uridine + Orthophosphate <=> Uracil + alpha-D-Ribose 1-phosphate (R01876, EC 2.4.2.2). Catalysed by pyrimidine-nucleoside phosphorylase: pdp (Mal15_50560); purine/pyrimidine-nucleoside phosphorylase: Mal15_06930.
- CMP => Cytidine. CMP + H2O <=> Cytidine + Orthophosphate (R00511, EC 3.1.3.5). Catalysed by 5'/3'-nucleotidase: surE_1, surE_2.
- CMP <=> CDP. ATP + CMP <=> ADP + CDP (R00512, EC 2.7.4.25). Catalysed by CMP/dCMP kinase: cmk_1 (Mal15_49560).
- Cytidine => Uridine. Cytidine + H2O <=> Uridine + Ammonia (R01878, EC 3.5.4.5). Catalysed by cytidine deaminase: cdd (Mal15_50550).
- Cytidine <=> Cytosine. Cytidine + Orthophosphate <=> Cytosine + alpha-D-Ribose 1-phosphate (R02296, EC 2.4.2.2). Catalysed by pyrimidine-nucleoside phosphorylase: pdp; purine/pyrimidine-nucleoside phosphorylase: Mal15_06930.
- dUMP => dUDP. ATP + dUMP <=> ADP + dUDP (R02098, EC 2.7.4.9). Catalysed by dTMP kinase: tmk_1.
- dUMP => Deoxyuridine. dUMP + H2O <=> Deoxyuridine + Orthophosphate (R02102, EC 3.1.3.5). Catalysed by 5'/3'-nucleotidase: surE_1, surE_2.
- Deoxyuridine => dUMP. ATP + Deoxyuridine <=> ADP + dUMP (R02099, EC 2.7.1.21). Catalysed by thymidine kinase: tdk (Mal15_52090).
- dCMP => Deoxycytidine. dCMP + H2O <=> Deoxycytidine + Orthophosphate (R01664, EC 3.1.3.5). Catalysed by 5'/3'-nucleotidase: surE_1, surE_2.
- dCMP <=> dCDP. ATP + dCMP <=> ADP + dCDP (R01665, EC 2.7.4.25). Catalysed by CMP/dCMP kinase: cmk_1.
- Deoxycytidine => Deoxyuridine. Deoxycytidine + H2O <=> Deoxyuridine + Ammonia (R02485, EC 3.5.4.5). Catalysed by cytidine deaminase: cdd.
- dCTP => dUTP. dCTP + H2O <=> dUTP + Ammonia (R02325, EC 3.5.4.13). Catalysed by dCTP deaminase: dcd (Mal15_13970).
- dTMP => Thymidine. dTMP + H2O <=> Thymidine + Orthophosphate (R01569, EC 3.1.3.5). Catalysed by 5'/3'-nucleotidase: surE_1, surE_2.
- Thymidine => dTMP. ATP + Thymidine <=> ADP + dTMP (R01567, EC 2.7.1.21). Catalysed by thymidine kinase: tdk.
- Thymidine <=> Thymine. Thymidine + Orthophosphate <=> Thymine + 2-Deoxy-D-ribose 1-phosphate (R01570, EC 2.4.2.2). Catalysed by pyrimidine-nucleoside phosphorylase: pdp; purine/pyrimidine-nucleoside phosphorylase: Mal15_06930.
- dTTP => dTMP. dTTP + H2O <=> dTMP + Diphosphate (R11323, EC 3.6.1.-). Catalysed by nucleoside triphosphate pyrophosphatase: yhdE (Mal15_67140).
- Adenosine <=> Adenine. Adenosine + Orthophosphate <=> Adenine + alpha-D-Ribose 1-phosphate (R01561, EC 2.4.2.1). Catalysed by purine-nucleoside phosphorylase: punA_1, punA_2; purine/pyrimidine-nucleoside phosphorylase: Mal15_06930.
- Xanthine => Xanthosine 5'-phosphate. Xanthosine 5'-phosphate + Diphosphate <=> Xanthine + 5-Phospho-alpha-D-ribose 1-diphosphate (R02142, EC 2.4.2.8). Catalysed by hypoxanthine phosphoribosyltransferase: hpt.
- Xanthosine 5'-phosphate => Xanthosine. Xanthosine 5'-phosphate + H2O <=> Xanthosine + Orthophosphate (R02719, EC 3.1.3.5). Catalysed by 5'/3'-nucleotidase: surE_1, surE_2.
- Xanthosine <=> Xanthine. Xanthosine + Orthophosphate <=> Xanthine + alpha-D-Ribose 1-phosphate (R02297, EC 2.4.2.1). Catalysed by purine-nucleoside phosphorylase: punA_1, punA_2; purine/pyrimidine-nucleoside phosphorylase: Mal15_06930.
- UTP => UMP. UTP + H2O <=> UMP + Diphosphate (R00662, EC 3.6.1.-). Catalysed by nucleoside triphosphate pyrophosphatase: yhdE.
- CTP => CMP. CTP + H2O <=> CMP + Diphosphate (R00515, EC 3.6.1.-). Catalysed by nucleoside triphosphate pyrophosphatase: yhdE.
- XTP => Xanthosine 5'-phosphate. XTP + H2O <=> Xanthosine 5'-phosphate + Diphosphate (R02720, EC 3.6.1.66). Catalysed by XTP/dITP diphosphohydrolase: Mal15_51980.
- dIDP <=> dITP. ATP + dIDP <=> ADP + dITP (R03530, EC 2.7.4.6). Catalysed by nucleoside-diphosphate kinase: ndk.
- dITP => 2'-Deoxyinosine 5'-phosphate. dITP + H2O <=> 2'-Deoxyinosine 5'-phosphate + Diphosphate (R03531, EC 3.6.1.66). Catalysed by XTP/dITP diphosphohydrolase: Mal15_51980.
- 2'-Deoxyinosine 5'-phosphate => Deoxyinosine. 2'-Deoxyinosine 5'-phosphate + H2O <=> Deoxyinosine + Orthophosphate (R12958, EC 3.1.3.5). Catalysed by 5'/3'-nucleotidase: surE_1, surE_2.
- Deoxyinosine <=> Hypoxanthine. Deoxyinosine + Orthophosphate <=> Hypoxanthine + 2-Deoxy-D-ribose 1-phosphate (R02748, EC 2.4.2.1). Catalysed by purine-nucleoside phosphorylase: punA_1, punA_2.
- IDP <=> ITP. ATP + IDP <=> ADP + ITP (R00722, EC 2.7.4.6). Catalysed by nucleoside-diphosphate kinase: ndk.
- dAMP <=> dADP. ATP + dAMP <=> ADP + dADP (R01547, EC 2.7.4.3). Catalysed by adenylate kinase: adk_1, adk_2, adk_3.
- dAMP => Deoxyadenosine. dAMP + H2O <=> Deoxyadenosine + Orthophosphate (R02088, EC 3.1.3.5). Catalysed by 5'/3'-nucleotidase: surE_1, surE_2.
- Deoxyadenosine <=> Adenine. Deoxyadenosine + Orthophosphate <=> Adenine + 2-Deoxy-D-ribose 1-phosphate (R02557, EC 2.4.2.1). Catalysed by purine-nucleoside phosphorylase: punA_1, punA_2.

Modules complete in this genome
- Adenine ribonucleotide biosynthesis, IMP => ADP,ATP (M00049)
- Guanine ribonucleotide biosynthesis, IMP => GDP,GTP (M00050)
- Pyrimidine ribonucleotide biosynthesis, UMP => UDP/UTP,CDP/CTP (M00052)
